iAF692_trimmed (PhysiCelldFBA/PhysiCelldFBA): Exchange and demand reactions
Organism: an organism or community that the file does not name
28 reactions.

Boundary reactions, extracellular space, both ways: Phosphate; Sulfite; 4-Aminobenzoate; CO2; Co2+; Hydrogen; H2O; Hydrogen sulfide; H+; Nicotinate; Ammonium; Nickel.

Boundary reactions, extracellular space, leaves the system: (R)-Pantothenate; Unknown riboflavin degradation product; Urea; L-Valine; Acetate; R Acetoin; (S)-2-Acetolactate; Methane; Methanethiol; L-Cysteine; Glycolaldehyde; L-Glutamate; Glycine; L-Isoleucine; L-Leucine; L-Lysine.